SRR9219813.asm1 (Gibbons-Lab/2021_microbiome_course_data): Glutamate metabolism
Organism: an organism or community that the file does not name
8 reactions and 13 genes.
The model file names no subsystems; reactions are grouped by the subsystem or pathway that their identifiers have in BiGG, VMH, KEGG or MetaCyc, so a group may be only a fragment of its pathway.

1. Glutaminase, EC 1.4.1.13, 1.4.7.1, 3.5.1.2, 3.5.1.38, 4.3.3.6, 6.3.4.2, 6.3.5.2, 6.3.5.4, 6.3.5.5
   L-Glutamine + H2O → L-Glutamate + Ammonium  (periplasm)
   Genes: k141_68_5
   Rhea 15889, 15890; KEGG R00256; MetaNetX MNXR100030

2. UDP N acetylglucosamine diphosphorylase, EC 2.7.7.23
   N-Acetyl-D-glucosamine 1-phosphate + H+ + UTP ⇌ Diphosphate + UDP-N-acetyl-D-galactosamine  (cytosol)
   Genes: k141_16_39
   MetaNetX MNXR105047

3. Glutamine synthetase, EC 6.3.1.2
   ATP + L-Glutamate + Ammonium → ADP + L-Glutamine + H+ + Phosphate  (cytosol)
   Genes: k141_49_164
   Rhea 16169, 16170; KEGG R00253; MetaNetX MNXR100024

4. Glutaminase, EC 1.4.1.13, 1.4.7.1, 3.5.1.2, 3.5.1.38, 4.3.3.6, 6.3.4.2, 6.3.5.2, 6.3.5.4, 6.3.5.5
   L-Glutamine + H2O → L-Glutamate + Ammonium  (cytosol)
   Genes: k141_1_95 or k141_21_53 or k141_24_22 or k141_51_87 or k141_51_88 or k141_68_5 or k141_70_105
   Rhea 15889, 15890; KEGG R00256; MetaNetX MNXR100030

5. Glutamate dehydrogenase  NAD, EC 1.4.1.2, 1.4.1.3, 1.4.1.4
   L-Glutamate + H2O + NAD+ ⇌ 2-Oxoglutarate + H+ + NADH + Ammonium  (cytosol)
   Genes: k141_1_167
   Rhea 15133, 15134; KEGG R00243; MetaNetX MNXR100085

6. Glutamate dehydrogenase (NADP), EC 1.4.1.13, 1.4.1.3, 1.4.1.4
   L-Glutamate + H2O + NADP+ ⇌ 2-Oxoglutarate + H+ + NADPH + Ammonium  (cytosol)
   Genes: k141_1_167
   Rhea 11612, 11613; KEGG R00248; MetaNetX MNXR100086

7. Glutamate synthase  NADH2, EC 1.4.1.14
   2-Oxoglutarate + L-Glutamine + H+ + NADH → 2 L-Glutamate + NAD+  (cytosol)
   Genes: k141_51_49 or k141_62_20 or k141_70_105
   Rhea 13753, 13754; KEGG R00093; MetaNetX MNXR100289

8. Glutamate synthase (NADPH), EC 1.4.1.13
   2-Oxoglutarate + L-Glutamine + H+ + NADPH → 2 L-Glutamate + NADP+  (cytosol)
   Genes: k141_51_198 or k141_62_20 or k141_70_105
   Rhea 15501, 15502; KEGG R00114; MetaNetX MNXR100291